AGORA2 Enterococcus faecalis 599951: Cell wall biosynthesis
Organism: Enterococcus faecalis 599951
58 reactions and 26 genes.

1. CDP-glycerol polyglycerophosphate glycerophosphotransferase (CDPGLYCGPT)
   N-Acetyl-beta-D-mannosaminyl-1,4-N-acetyl-D- glucosaminyldiphosphoundecaprenol + 45 CDPglycerol <=> 45 CMP + 45 proton + Prenol-45n teichoic acid  (cytosol)
   MetaNetX MNXR28650

2. D-alanine-polyphosphoribitol ligase (ALAPGPL)
   45 D-alanine + 45 ATP + Prenol-45n teichoic acid => 45 AMP + 45 Water + 45 Diphosphate + Prenol-45n teichoic acid-alanine substituted  (cytosol)
   Genes: WM3_RS19770 and WM3_RS19775 and WM3_RS19780 and WM3_RS19765
   MetaNetX MNXR28649

3. Teichoic acid D-alanine substituted export (TECAAE)
   Peptidoglycan polymer (n-1 subunits) + Prenol-45n teichoic acid-alanine substituted <=> glycerol teichoic acid (n=45), linked, D-ala substituted + Undecaprenyl phosphate  (cytosol)
   Genes: WM3_RS16755 and WM3_RS16750
   MetaNetX MNXR28654

4. UDP-N-acetylglucosamine:undecaprenylphosphate N-acetylglucosamine -1-phosphate transferase (ACGAMT), EC 2.7.8.33
   UDP-N-acetyl-alpha-D-glucosamine(2-) + Undecaprenyl phosphate => UMP + Undecaprenyl diphospho N-acetyl-glucosamine  (cytosol)
   Genes: WM3_RS16810
   MetaNetX MNXR81467

5. Minor teichoic acid synthesis (n=30) (TECA4S)
   Water + 30 UDP-N-acetyl-D-galactosamine(2-) + 30 UDPglucose <=> minor teichoic acid (acetylgalactosamine glucose phosphate, n=30) + 30 UDP + 30 UMP  (cytosol)
   MetaNetX MNXR84311

6. phospho-N-acetylmuramoyl-pentapeptide-transferase (gamma-glutamate) (PAPPT2), EC 2.7.8.13
   UDP-N-acetylmuramoyl-L-alanyl-gamma-D-glutamyl-L-lysyl-D-alanyl-D-alanine + Undecaprenyl phosphate => Undecaprenyl-diphospho-N-acetylmuramoyl-L-alanyl-gamma-D-glutamyl-L-lysyl-D-alanyl-D-alanine + UMP  (cytosol)
   Genes: WM3_RS11365
   MetaNetX MNXR55822

7. UDP-N-acetylglucosamine-N-acetylmuramyl-(pentapeptide)pyrophosphoryl-undecaprenol N-acetylglucosamine transferase (UAGPT2), EC 2.4.1.227
   Undecaprenyl-diphospho-N-acetylmuramoyl-L-alanyl-gamma-D-glutamyl-L-lysyl-D-alanyl-D-alanine + UDP-N-acetyl-alpha-D-glucosamine(2-) => proton + Undecaprenyl-diphospho-N-acetylmuramoyl-(N-acetylglucosamine)-L-alanyl-gamma-D-glutamyl-L-lysyl-D-alanyl-D-alanine + UDP  (cytosol)
   Genes: WM3_RS11375
   MetaNetX MNXR55984

8. glutamine synthetase (uaaGgla) (GLNSP2), EC 6.3.1.2
   ATP + Ammonium + Undecaprenyl-diphospho-N-acetylmuramoyl-(N-acetylglucosamine)-L-alanyl-gamma-D-glutamyl-L-lysyl-D-alanyl-D-alanine => ADP + proton + hydrogenphosphate + Undecaprenyl-diphospho-N-acetylmuramoyl-(N-acetylglucosamine)-L-alanyl-D-isoglutaminyl-L-lysyl-D-alanyl-D-alanine  (cytosol)
   Genes: WM3_RS16645
   MetaNetX MNXR83020

9. phospho-N-acetylmuramoyl-pentapeptide-transferase (meso-2,6-diaminopimelate) (PAPPT3), EC 2.7.8.13
   Undecaprenyl phosphate + UDP-N-acetylmuramoyl-L-alanyl-D-glutamyl-meso-2,6-diaminopimeloyl-D-alanyl-D-alanine => Undecaprenyl-diphospho-N-acetylmuramoyl-L-alanyl-D-glutamyl-meso-2,6-diaminopimeloyl-D-alanyl-D-alanine + UMP  (cytosol)
   Genes: WM3_RS11365
   MetaNetX MNXR4101

10. UDP-N-acetylglucosamine-N-acetylmuramyl-(pentapeptide)pyrophosphoryl-undecaprenol N-acetylglucosamine transferase (UAGPT3), EC 2.4.1.227
   UDP-N-acetyl-alpha-D-glucosamine(2-) + Undecaprenyl-diphospho-N-acetylmuramoyl-L-alanyl-D-glutamyl-meso-2,6-diaminopimeloyl-D-alanyl-D-alanine => proton + Undecaprenyl-diphospho-N-acetylmuramoyl-(N-acetylglucosamine)-L-ala-D-glu-meso-2,6-diaminopimeloyl-D-ala-D-ala + UDP  (cytosol)
   Genes: WM3_RS11375
   MetaNetX MNXR55985

11. glutamine synthetase (uaagmda) (GLNSP3), EC 6.3.1.2
   ATP + Ammonium + Undecaprenyl-diphospho-N-acetylmuramoyl-(N-acetylglucosamine)-L-ala-D-glu-meso-2,6-diaminopimeloyl-D-ala-D-ala => ADP + proton + hydrogenphosphate + Undecaprenyl-diphospho-N-acetylmuramoyl-(N-acetylglucosamine)-L-alanyl-D-glutaminyl-meso-2,6-diaminopimeloyl-D-alanyl-D-alanine  (cytosol)
   Genes: WM3_RS16645
   MetaNetX MNXR83021

12. Peptidoglycan subunit synthesis (PEPGLY)
   Peptidoglycan polymer (n-1 subunits) + proton + Undecaprenyl-diphospho-N-acetylmuramoyl-(N-acetylglucosamine)-L-ala-D-glu-meso-2,6-diaminopimeloyl-D-ala-D-ala => Peptidoglycan polymer (n subunits) + Carbon dioxide + Undecaprenyl diphosphate  (cytosol)
   Genes: WM3_RS12195 or WM3_RS09515 or WM3_RS14750
   MetaNetX MNXR67415

13. undecaprenyl-diphosphatase (UDCPDP), EC 3.6.1.27
   Water + Undecaprenyl diphosphate => proton + hydrogenphosphate + Undecaprenyl phosphate  (cytosol)
   Genes: WM3_RS17805
   MetaNetX MNXR55989

14. Teichoic acid glucose substituted export (TECAGE)
   Peptidoglycan polymer (n-1 subunits) + Prenol-45n teichoic acid-glucose substituted <=> glycerol teichoic acid (n=45), linked, glucose substituted + Undecaprenyl phosphate  (cytosol)
   Genes: WM3_RS16750 and WM3_RS16755
   MetaNetX MNXR28653

15. Teichoic acid unsubstituted export (TECAUE)
   Peptidoglycan polymer (n-1 subunits) + Prenol-45n teichoic acid <=> glycerol teichoic acid (n=45), linked, unsubstituted + Undecaprenyl phosphate  (cytosol)
   Genes: WM3_RS16750 and WM3_RS16755
   MetaNetX MNXR28652

16. Polyglycerol-phosphate alpha-glucosyltransferase (PGPGT)
   Prenol-45n teichoic acid + 45 UDPglucose <=> 45 proton + Prenol-45n teichoic acid-glucose substituted + 45 UDP  (cytosol)
   MetaNetX MNXR80491

17. Ethanolamine ammonia-lyase (ETHAAL), EC 4.3.1.7
   Ethanolamine => Acetaldehyde + Ammonium  (cytosol)
   Genes: WM3_RS14225 or WM3_RS14220
   Rhea 15316; KEGG R00749; MetaNetX MNXR97968

18. glucosamine-1-phosphate N-acetyltransferase (G1PACT), EC 2.3.1.157
   Acetyl-CoA + D-Glucosamine 1-phosphate => N-Acetyl-D-glucosamine 1-phosphate + Coenzyme A + proton  (cytosol)
   Genes: 1169281.3.96_5_4.peg
   MetaNetX MNXR2417

19. glutamine synthetase (uaaAgld) (GLNSP1), EC 6.3.1.2
   ATP + Ammonium + Undecaprenyl-diphospho-N-acetylmuramoyl-(N-acetylglucosamine)-L-alanyl-D-glutamyl-L-lysyl-D-alanyl-D-alanine => ADP + proton + hydrogenphosphate + Undecaprenyl-diphospho-N-acetylmuramoyl-(N-acetylglucosamine)-L-alanyl-D-glutaminyl-L-lysyl-D-alanyl-D-alanine  (cytosol)
   Genes: WM3_RS16645
   MetaNetX MNXR83019

20. Hexadecanoyl(palmitoyl)-glycerol-3-phosphate O-acyltransferase (HDG3PACT)
   Glycerol 3-phosphate + fa6coa,Iso-C16:0 CoA Isohexadecanoyl-CoA <=> 1-hexadecanoyl-sn-glycerol 3-phosphate + Coenzyme A  (cytosol)
   Genes: WM3_RS07675 and unknown gene
   MetaNetX MNXR80496

21. isoheptadecanoyl-UDP-glucosyltransferase (monoglucosyl) (IHDUDPMG)
   1,2-Diisoheptadecanoyl-sn-glycerol + UDPglucose <=> proton + Monoglucosyl-1,2 diisoheptadecanoylglycerol + UDP  (cytosol)
   MetaNetX MNXR80528

22. isoheptadecanoyl-UDP-glucosyltransferase (diglucosyl) (IHDUDPG)
   Monoglucosyl-1,2 diisoheptadecanoylglycerol + UDPglucose <=> Diglucosyl-1,2 diisoheptadecanoylglycerol + proton + UDP  (cytosol)
   MetaNetX MNXR80519

23. isoheptadecanoyl-lipoteichoic acid synthesis (n=24), linked, unsubstituted (TECA1SI17), EC 2.7.8.12
   24 CDPglycerol + Diglucosyl-1,2 diisoheptadecanoylglycerol <=> 24 CMP + 24 proton + Isoheptadecanoyllipoteichoic acid (n=24), linked, unsubstituted  (cytosol)
   MetaNetX MNXR28749

24. Isoheptadecanoyl-lipoteichoic acid synthesis n=24 linked glucose substituted (TECA2SI17)
   Isoheptadecanoyllipoteichoic acid (n=24), linked, unsubstituted + 24 UDPglucose <=> 24 proton + Isoheptadecanoyllipoteichoic acid (n=24), linked, glucose substituted + 24 UDP  (cytosol)
   MetaNetX MNXR80537

25. Isoheptadecanoyl-lipoteichoic acid synthesis n=24 unlinked D-alanine substituted (TECA3SI17)
   24 D-alanine + 24 ATP + Isoheptadecanoyllipoteichoic acid (n=24), linked, unsubstituted => 24 AMP + 24 Water + Isoheptadecanoyllipoteichoic acid (n=24), linked, D-alanine substituted + 24 Diphosphate  (cytosol)
   Genes: WM3_RS19765
   MetaNetX MNXR28776

26. isoheptadecanoyl-lipoteichoic acid synthesis (n=24), linked, N-acetylglucosamine substituted (TECA5SI17), EC 2.7.8.-
   Isoheptadecanoyllipoteichoic acid (n=24), linked, unsubstituted + 24 UDP-N-acetyl-alpha-D-glucosamine(2-) <=> 24 proton + Isoheptadecanoyllipoteichoic acid (n=24), linked, N-acetyl-D-glucosamine + 24 UDP  (cytosol)
   Genes: WM3_RS16810
   MetaNetX MNXR67457

27. phosphoglucosamine mutase (PGAMT), EC 5.4.2.10
   D-Glucosamine 1-phosphate <=> D-Glucosamine 6-phosphate  (cytosol)
   Genes: 1169281.3.1076_3.peg or 1169281.3.2492_3.peg or 1169281.3.2713_3.peg
   MetaNetX MNXR4183

28. Stearoyl-glycerol-3-phosphate O-acyltransferase (SGAT)
   Glycerol 3-phosphate + Stearoyl-CoA (n-C18:0CoA) => 1-octadecanoyl-sn-glycerol 3-phosphate + Coenzyme A  (cytosol)
   Genes: WM3_RS07675 and unknown gene
   MetaNetX MNXR92341

29. Stearoyl-UDP-glucosyltransferase monoglucosyl (SUDPMGT)
   1,2-Diacyl-sn-glycerol (dioctadecanoyl, n-C18:0) + UDPglucose => proton + Monoglucosyl-1,2 distearoylglycerol + UDP  (cytosol)
   MetaNetX MNXR94335

30. Stearoyl-UDP-glucosyltransferase diglucosyl (SUDPDGT)
   Monoglucosyl-1,2 distearoylglycerol + UDPglucose => Diglucosyl-1,2 distearoylglycerol + proton + UDP  (cytosol)
   MetaNetX MNXR80518

31. stearoyl-lipoteichoic acid synthesis (n=24), linked, unsubstituted (TECA1S180), EC 2.7.8.12
   24 CDPglycerol + Diglucosyl-1,2 distearoylglycerol <=> 24 CMP + 24 proton + Stearoyllipoteichoic acid (n=24), linked, unsubstituted  (cytosol)
   MetaNetX MNXR28748

32. Stearoyl-lipoteichoic acsd synthesis n=24 linked glucose substituted (TECA2S180)
   Stearoyllipoteichoic acid (n=24), linked, unsubstituted + 24 UDPglucose <=> 24 proton + Stearoyllipoteichoic acid (n=24), linked, glucose substituted + 24 UDP  (cytosol)
   MetaNetX MNXR80536

33. Stearoyl-lipoteichoic acid synthesis n=24 unlinked D-alanine substituted (TECA3S180)
   24 D-alanine + 24 ATP + Stearoyllipoteichoic acid (n=24), linked, unsubstituted => 24 AMP + 24 Water + 24 Diphosphate + Stearoyllipoteichoic acid (n=24), linked, D-alanine substituted  (cytosol)
   Genes: WM3_RS19765
   MetaNetX MNXR28775

34. stearoyl-lipoteichoic acid synthesis (n=24), linked, N-acetylglucosamine substituted (TECA5S180), EC 2.7.8.-
   Stearoyllipoteichoic acid (n=24), linked, unsubstituted + 24 UDP-N-acetyl-alpha-D-glucosamine(2-) <=> 24 proton + Stearoyllipoteichoic acid (n=24), linked, N-acetyl-D-glucosamine + 24 UDP  (cytosol)
   Genes: WM3_RS16810
   MetaNetX MNXR67456

35. Tetradecanoyl-CoA(myristoyl)-glycerol-3-phosphate O-acyltransferase (TDG3PACT)
   Glycerol 3-phosphate + Tetradecanoyl-CoA (n-C14:0CoA) <=> 1-tetradecanoyl-sn-glycerol 3-phosphate + Coenzyme A  (cytosol)
   Genes: WM3_RS07675 and unknown gene
   MetaNetX MNXR28660

36. DTDP-4-Dehydrorhamnose 3, 5-Epimerase (TDPDRE), EC 5.1.3.13
   dTDP-4-dehydro-6-deoxy-alpha-D-glucose(2-) => dTDP-4-dehydro-6-deoxy-L-mannose(2-)  (cytosol)
   Genes: WM3_RS16785
   MetaNetX MNXR74752

37. anteisoheptadecanoyl-lipoteichoic acid synthesis (n=24), linked, unsubstituted (TECA1SAI17), EC 2.7.8.12
   24 CDPglycerol + Diglucosyl-1,2 dianteisoheptadecanoylglycerol <=> Anteisoheptadecanoyllipoteichoic acid (n=24), linked, unsubstituted + 24 CMP + 24 proton  (cytosol)
   MetaNetX MNXR28750

38. Anteisoheptadecanoyl-lipoteichoic acid synthesis n=24 linked glucose substituted (TECA2SAI17)
   Anteisoheptadecanoyllipoteichoic acid (n=24), linked, unsubstituted + 24 UDPglucose <=> Anteisoheptadecanoyllipoteichoic acid (n=24), linked, glucose substituted + 24 proton + 24 UDP  (cytosol)
   MetaNetX MNXR80538

39. Anteisoheptadecanoyl-lipoteichoic acid synthesis n=24 unlinked D-alanine substituted (TECA3SAI17)
   Anteisoheptadecanoyllipoteichoic acid (n=24), linked, unsubstituted + 24 D-alanine + 24 ATP => Anteisoheptadecanoyllipoteichoic acid (n=24), linked, D-alanine substituted + 24 AMP + 24 Water + 24 Diphosphate  (cytosol)
   Genes: WM3_RS19765
   MetaNetX MNXR28777

40. anteisoheptadecanoyl-lipoteichoic acid synthesis (n=24), linked, N-acetylglucosamine substituted (TECA5SAI17), EC 2.7.8.-
   Anteisoheptadecanoyllipoteichoic acid (n=24), linked, unsubstituted + 24 UDP-N-acetyl-alpha-D-glucosamine(2-) <=> Anteisoheptadecanoyllipoteichoic acid (n=24), linked, N-acetyl-D-glucosamine + 24 proton + 24 UDP  (cytosol)
   Genes: WM3_RS16810
   MetaNetX MNXR67458

41. Myristoyl-lipoteichoic acid synthesis n=24 unlinked D-alanine substituted (TECA3S140)
   24 D-alanine + 24 ATP + Myristoyllipoteichoic acid (n=24), linked, unsubstituted => 24 AMP + 24 Water + Myristoyllipoteichoic acid (n=24), linked, D-alanine substituted + 24 Diphosphate  (cytosol)
   Genes: WM3_RS19765
   MetaNetX MNXR94336

42. Palmitoyl-lipoteichoic acid synthesis n=24 unlinked D-alanine substituted (TECA3S160)
   24 D-alanine + 24 ATP + Palmitoyllipoteichoic acid (n=24), linked, unsubstituted => 24 AMP + 24 Water + Palmitoyllipoteichoic acid (n=24), linked, D-alanine substituted + 24 Diphosphate  (cytosol)
   Genes: WM3_RS19765
   MetaNetX MNXR28773

43. Anteisopentadecanoyl-lipoteichoic acid synthesis n=24 unlinked D-alanine substituted (TECA3SAI15)
   Anteisopentadecanoyllipoteichoic acid (n=24), linked, unsubstituted + 24 D-alanine + 24 ATP => Anteisopentadecanoyllipoteichoic acid (n=24), linked, D-alanine substituted + 24 AMP + 24 Water + 24 Diphosphate  (cytosol)
   Genes: WM3_RS19765
   MetaNetX MNXR80543

44. Isotetradecanoyl-lipoteichoic acid synthesis n=24 unlinked D-alanine substituted (TECA3SI14)
   24 D-alanine + 24 ATP + Isotetradecanoyllipoteichoic acid (n=24), linked, unsubstituted => 24 AMP + 24 Water + Isotetradecanoyllipoteichoic acid (n=24), linked, D-alanine substituted + 24 Diphosphate  (cytosol)
   Genes: WM3_RS19765
   MetaNetX MNXR28778

45. Isopentadecanoyl-lipoteichoic acid synthesis n=24 unlinked D-alanine substituted (TECA3SI15)
   24 D-alanine + 24 ATP + Isopentadecanoyllipoteichoic acid (n=24), linked, unsubstituted => 24 AMP + 24 Water + Isopentadecanoyllipoteichoic acid (n=24), linked, D-alanine substituted + 24 Diphosphate  (cytosol)
   Genes: WM3_RS19765
   MetaNetX MNXR28779

46. Isohexadecanoyl-lipoteichoic acid synthesis n=24 unlinked D-alanine substituted (TECA3SI16)
   24 D-alanine + 24 ATP + Isohexadecanoyllipoteichoic acid (n=24), linked, unsubstituted => 24 AMP + 24 Water + Isohexadecanoyllipoteichoic acid (n=24), linked, D-alanine substituted + 24 Diphosphate  (cytosol)
   Genes: WM3_RS19765
   MetaNetX MNXR28781

47. myristoyl-lipoteichoic acid synthesis (n=24), linked, N-acetylglucosamine substituted (TECA5S140), EC 2.7.8.-
   Myristoyllipoteichoic acid (n=24), linked, unsubstituted + 24 UDP-N-acetyl-alpha-D-glucosamine(2-) <=> 24 proton + Myristoyllipoteichoic acid (n=24), linked, N-acetyl-D-glucosamine + 24 UDP  (cytosol)
   Genes: WM3_RS16810
   MetaNetX MNXR67455

48. palmitoyl-lipoteichoic acid synthesis (n=24), linked, N-acetylglucosamine substituted (TECA5S160), EC 2.7.8.-
   Palmitoyllipoteichoic acid (n=24), linked, unsubstituted + 24 UDP-N-acetyl-alpha-D-glucosamine(2-) <=> 24 proton + Palmitoyllipoteichoic acid (n=24), linked, N-acetyl-D-glucosamine + 24 UDP  (cytosol)
   Genes: WM3_RS16810
   MetaNetX MNXR67454

49. anteisopentadecanoyl-lipoteichoic acid synthesis (n=24), linked, N-acetylglucosamine substituted (TECA5SAI15), EC 2.7.8.-
   Anteisopentadecanoyllipoteichoic acid (n=24), linked, unsubstituted + 24 UDP-N-acetyl-alpha-D-glucosamine(2-) <=> Anteisopentadecanoyllipoteichoic acid (n=24), linked, N-acetyl-D-glucosamine + 24 proton + 24 UDP  (cytosol)
   Genes: WM3_RS16810
   MetaNetX MNXR67461

50. isotetradecanoyl-lipoteichoic acid synthesis (n=24), linked, N-acetylglucosamine substituted (TECA5SI14), EC 2.7.8.-
   Isotetradecanoyllipoteichoic acid (n=24), linked, unsubstituted + 24 UDP-N-acetyl-alpha-D-glucosamine(2-) <=> 24 proton + Isotetradecanoyllipoteichoic acid (n=24), linked, N-acetyl-D-glucosamine + 24 UDP  (cytosol)
   Genes: WM3_RS16810
   MetaNetX MNXR67459

51. isopentadecanoyl-lipoteichoic acid synthesis (n=24), linked, N-acetylglucosamine substituted (TECA5SI15), EC 2.7.8.-
   Isopentadecanoyllipoteichoic acid (n=24), linked, unsubstituted + 24 UDP-N-acetyl-alpha-D-glucosamine(2-) <=> 24 proton + Isopentadecanoyllipoteichoic acid (n=24), linked, N-acetyl-D-glucosamine + 24 UDP  (cytosol)
   Genes: WM3_RS16810
   MetaNetX MNXR67460

52. isohexadecanoyl-lipoteichoic acid synthesis (n=24), linked, N-acetylglucosamine substituted (TECA5SI16), EC 2.7.8.-
   Isohexadecanoyllipoteichoic acid (n=24), linked, unsubstituted + 24 UDP-N-acetyl-alpha-D-glucosamine(2-) <=> 24 proton + Isohexadecanoyllipoteichoic acid (n=24), linked, N-acetyl-D-glucosamine + 24 UDP  (cytosol)
   Genes: WM3_RS16810
   MetaNetX MNXR67462

53. UDP-N-acetylenolpyruvoylglucosamine reductase (UAPGR), EC 1.1.1.158
   proton + Nicotinamide adenine dinucleotide phosphate - reduced + UDP-N-acetyl-3-O-(1-carboxyvinyl)-D-glucosamine => Nicotinamide adenine dinucleotide phosphate + UDP-N-acetylmuramate  (cytosol)
   Genes: WM3_RS19705
   MetaNetX MNXR55988

54. UDP-N-acetylmuramoyl-L-alanine synthetase (UAMAS), EC 6.3.2.8
   L-alanine + ATP + UDP-N-acetylmuramate => ADP + proton + hydrogenphosphate + UDP-N-acetylmuramoyl-L-alanine  (cytosol)
   Genes: WM3_RS15430
   MetaNetX MNXR55986

55. UDP-N-acetylmuramoyl-L-alanyl-D-glutamate synthetase (UAMAGS), EC 6.3.2.9
   ATP + D-Glutamate + UDP-N-acetylmuramoyl-L-alanine => ADP + proton + hydrogenphosphate + UDP-N-acetylmuramoyl-L-alanyl-D-glutamate  (cytosol)
   Genes: WM3_RS11370
   MetaNetX MNXR5205

56. UDP-N-acetylmuramoyl-L-alanyl-D-glutamyl-meso-2,6-diaminopimelate synthetase (UAAGDS), EC 6.3.2.13
   meso-2,6-Diaminoheptanedioate + ATP + UDP-N-acetylmuramoyl-L-alanyl-D-glutamate => ADP + proton + hydrogenphosphate + UDP-N-acetylmuramoyl-L-alanyl-D-gamma-glutamyl-meso-2,6-diaminopimelate  (cytosol)
   MetaNetX MNXR5186

57. UDP-N-acetylmuramoyl-L-alanyl-D-glutamyl-meso-2,6-diaminopimeloyl-D-alanyl-D-alanine synthetase (UGMDDS), EC 6.3.2.15
   D-Alanyl-D-alanine + ATP + UDP-N-acetylmuramoyl-L-alanyl-D-gamma-glutamyl-meso-2,6-diaminopimelate => ADP + proton + hydrogenphosphate + UDP-N-acetylmuramoyl-L-alanyl-D-glutamyl-meso-2,6-diaminopimeloyl-D-alanyl-D-alanine  (cytosol)
   MetaNetX MNXR5251

58. Undecaprenyl diphosphate synthase (UDCPDPS), EC 2.5.1.31
   Farnesyl diphosphate + 8 Isopentenyl diphosphate => 8 Diphosphate + Undecaprenyl diphosphate  (cytosol)
   Genes: WM3_RS18010
   MetaNetX MNXR55990